allOutput (diCenzo-GC/S_meliloti_pSymA_swapping): Glyoxylate and dicarboxylate metabolism
Organism: an organism or community that the file does not name
17 reactions and 37 genes.
The model file names no subsystems; reactions are grouped by the subsystem or pathway that their identifiers have in BiGG, VMH, KEGG or MetaCyc, so a group may be only a fragment of its pathway.

reaction | equation | compartment | EC | gene rule | PMID
rxn01453_c0: 3 Hydroxybutanoyl CoA NADP oxidoreductase | NADP + (R)-3-Hydroxybutanoyl-CoA <-> H+ + NADPH + Acetoacetyl-CoA | cytosol | 1.1.1.36 | Annotated_BL225C.CDS.10168 | -
rxn01280_c0: Glycerate NAD oxidoreductase | NAD + Glycerate <-> H+ + NADH + Tartronate semialdehyde | cytosol | 1.1.1.60 | Annotated_BL225C.CDS.8589 or Annotated_BL225C.CDS.13548 or Annotated_BL225C.CDS.13559 or Annotated_BL225C.CDS.8761 or Annotated_BL225C.CDS.11066 | -
rxn01281_c0: Glycerate NADP oxidoreductase | NADP + Glycerate <-> H+ + NADPH + Tartronate semialdehyde | cytosol | 1.1.1.60 | Annotated_BL225C.CDS.8589 or Annotated_BL225C.CDS.13548 or Annotated_BL225C.CDS.13559 or Annotated_BL225C.CDS.8761 or Annotated_BL225C.CDS.11066 | -
rxn01015_c0: Hydroxypyruvate ketol-isomerase | Hydroxypyruvate <-> Tartronate semialdehyde | cytosol | 5.3.1.22 | Annotated_BL225C.CDS.13558 or Annotated_BL225C.CDS.13547 | -
rxn00328_c0: 4-Hydroxy-2-oxoglutarate glyoxylate-lyase | 4-Hydroxy-2-oxoglutarate <-> Glyoxalate + Pyruvate | cytosol | 4.1.3.16, 4.1.3.42 | (Annotated_BL225C.CDS.9515 or Annotated_BL225C.CDS.9846) and (Annotated_BL225C.CDS.9515 or Annotated_BL225C.CDS.9846) | -
rxn00512_c0: Glycolate:NAD+ oxidoreductase | NAD + Glycolate <-> H+ + NADH + Glyoxalate | cytosol | 1.1.1.26, 1.1.1.29, 1.1.99.14 | Annotated_BL225C.CDS.10415 and (Annotated_BL225C.CDS.10501 or Annotated_BL225C.CDS.12864 or Annotated_BL225C.CDS.9434 or Annotated_BL225C.CDS.10415) | -
rxn00324_c0: Glycolate:NADP+ oxidoreductase | NADP + Glycolate <-> H+ + NADPH + Glyoxalate | cytosol | 1.1.1.26, 1.1.1.79 | Annotated_BL225C.CDS.10415 and (Annotated_BL225C.CDS.10501 or Annotated_BL225C.CDS.12864 or Annotated_BL225C.CDS.9434 or Annotated_BL225C.CDS.10415) | -
rxn00010_c0: Glyoxylate carboxy-lyase (dimerizing) | H+ + 2 Glyoxalate -> CO2 + Tartronate semialdehyde | cytosol | 4.1.1.47 | Annotated_BL225C.CDS.13546 | -
rxn00336_c0: Isocitrate glyoxylate-lyase | Isocitrate <-> Succinate + Glyoxalate | cytosol | 4.1.3.1 | Annotated_BL225C.CDS.7465 | -
rxn00006_c0: hydrogen-peroxide:hydrogen-peroxide oxidoreductase | 2 H2O2 -> 2 H2O + O2 | cytosol | 1.11.1.21, 1.11.1.6 | Annotated_BL225C.CDS.13366 or Annotated_BL225C.CDS.7522 or Annotated_BL225C.CDS.10912 | -
rxn04143_c0: tartrate dehydrogenase | NAD + Tartrate <-> H+ + NADH + Oxaloglycolate | cytosol | 1.1.1.93 | Annotated_BL225C.CDS.10619 and Annotated_BL225C.CDS.10619 | -
rxn01847_c0: meso-Tartaric acid:NAD+ oxidoreductase | NAD + meso-Tartrate <-> H+ + NADH + Oxaloglycolate | cytosol | 1.1.1.93 | Annotated_BL225C.CDS.10619 and Annotated_BL225C.CDS.10619 | -
rxn00980_c0: 2-Phosphoglycolate phosphohydrolase | H2O + 2-Phosphoglycolate -> H+ + Phosphate + Glycolate | cytosol | 3.1.3.18 | Annotated_BL225C.CDS.7682 or Annotated_BL225C.CDS.8742 | -
rxn00333_c0: (S)-2-Hydroxy-acid:oxygen 2-oxidoreductase | O2 + Glycolate -> H2O2 + Glyoxalate | cytosol | 1.1.3.15 | unknown gene and Annotated_BL225C.CDS.7535 | -
rxn02168_c0: (3R)-3-Hydroxybutanoyl-CoA hydro-lyase | (R)-3-Hydroxybutanoyl-CoA <-> H2O + Crotonyl-CoA | cytosol | 4.2.1.55 | Annotated_BL225C.CDS.11785 or Annotated_BL225C.CDS.10205 | -
rxn00691_c0: 10-Formyltetrahydrofolate amidohydrolase | H2O + 10-Formyltetrahydrofolate -> H+ + Formate + Tetrahydrofolate | cytosol | 3.5.1.10 | Annotated_BL225C.CDS.9899 or Annotated_BL225C.CDS.10340 or Annotated_BL225C.CDS.11399 | -
rxn00371_c0: Formate:NAD+ oxidoreductase | NAD + Formate -> CO2 + NADH | cytosol | 1.17.1.9, 1.2.1.2 | Annotated_BL225C.CDS.7944 or Annotated_BL225C.CDS.10928 or Annotated_BL225C.CDS.10929 or Annotated_BL225C.CDS.11203 or (Annotated_BL225C.CDS.10927 or Annotated_BL225C.CDS.10926) or (Annotated_BL225C.CDS.7063 or Annotated_BL225C.CDS.2837 or Annotated_BL225C.CDS.9968) | -

Genes: Annotated_BL225C.CDS.10415, Annotated_BL225C.CDS.10501, Annotated_BL225C.CDS.12864, Annotated_BL225C.CDS.9434, Annotated_BL225C.CDS.13546, Annotated_BL225C.CDS.7944, Annotated_BL225C.CDS.10928, Annotated_BL225C.CDS.10929, Annotated_BL225C.CDS.11203, Annotated_BL225C.CDS.10927, Annotated_BL225C.CDS.10926, Annotated_BL225C.CDS.7063, Annotated_BL225C.CDS.2837, Annotated_BL225C.CDS.9968, Annotated_BL225C.CDS.10168, Annotated_BL225C.CDS.8589, Annotated_BL225C.CDS.13548, Annotated_BL225C.CDS.13559, Annotated_BL225C.CDS.8761, Annotated_BL225C.CDS.11066, Annotated_BL225C.CDS.9515, Annotated_BL225C.CDS.9846, Annotated_BL225C.CDS.13366, Annotated_BL225C.CDS.7522, Annotated_BL225C.CDS.10912, Annotated_BL225C.CDS.10619, Annotated_BL225C.CDS.7682, Annotated_BL225C.CDS.8742, Annotated_BL225C.CDS.11785, Annotated_BL225C.CDS.10205, Annotated_BL225C.CDS.9899, Annotated_BL225C.CDS.10340, Annotated_BL225C.CDS.11399, Annotated_BL225C.CDS.7535, Annotated_BL225C.CDS.13558, Annotated_BL225C.CDS.13547, Annotated_BL225C.CDS.7465